# Phosphatidylcholine Biosynthesis PC(22:5(4Z,7Z,10Z,13Z,16Z)/22:5(7Z,10Z,13Z,16Z,19Z)) (SMP0070403, PW071419)

Organism: Mus musculus
Category: Metabolite Pathway / Metabolic
Propagated by homology from PW015807

## Steps
1. PS(22:5(4Z,7Z,10Z,13Z,16Z)/22:5(7Z,10Z,13Z,16Z,19Z)) => PE(22:5(4Z,7Z,10Z,13Z,16Z)/22:5(7Z,10Z,13Z,16Z,19Z)) + Carbon dioxide; catalysed by Phosphatidylserine decarboxylase proenzyme, mitochondrial (Pisd)
2. Transport: PE(22:5(4Z,7Z,10Z,13Z,16Z)/22:5(7Z,10Z,13Z,16Z,19Z)) [Endoplasmic Reticulum Membrane] => PE(22:5(4Z,7Z,10Z,13Z,16Z)/22:5(7Z,10Z,13Z,16Z,19Z)) [Mitochondrial membrane]
3. Transport: PE(22:5(4Z,7Z,10Z,13Z,16Z)/22:5(7Z,10Z,13Z,16Z,19Z)) [Mitochondrial Inner Membrane] => PE(22:5(4Z,7Z,10Z,13Z,16Z)/22:5(7Z,10Z,13Z,16Z,19Z)) [Mitochondrial membrane]
4. PE(22:5(4Z,7Z,10Z,13Z,16Z)/22:5(7Z,10Z,13Z,16Z,19Z)) + S-Adenosylmethionine => S-Adenosylhomocysteine + PE-NMe(22:5(4Z,7Z,10Z,13Z,16Z)/22:5(7Z,10Z,13Z,16Z,19Z)); catalysed by Phosphatidylethanolamine N-methyltransferase (Pemt)
5. PE-NMe(22:5(4Z,7Z,10Z,13Z,16Z)/22:5(7Z,10Z,13Z,16Z,19Z)) + S-Adenosylmethionine => PE-NMe2(22:5(4Z,7Z,10Z,13Z,16Z)/22:5(7Z,10Z,13Z,16Z,19Z)) + S-Adenosylhomocysteine; catalysed by Phosphatidylethanolamine N-methyltransferase (Pemt); EC 2.1.1.71
6. PE-NMe2(22:5(4Z,7Z,10Z,13Z,16Z)/22:5(7Z,10Z,13Z,16Z,19Z)) + S-Adenosylmethionine => S-Adenosylhomocysteine + PC(22:5(4Z,7Z,10Z,13Z,16Z)/22:5(7Z,10Z,13Z,16Z,19Z)); catalysed by Phosphatidylethanolamine N-methyltransferase (Pemt); EC 2.1.1.71
7. Transport: PC(22:5(4Z,7Z,10Z,13Z,16Z)/22:5(7Z,10Z,13Z,16Z,19Z)) [Endoplasmic Reticulum Membrane] => PC(22:5(4Z,7Z,10Z,13Z,16Z)/22:5(7Z,10Z,13Z,16Z,19Z)) [Mitochondrial membrane]
8. Ethanolamine + Adenosine triphosphate => Adenosine diphosphate + Hydrogen Ion + O-Phosphoethanolamine; catalysed by Choline kinase alpha (Chka); EC 2.7.1.82
9. Cytidine triphosphate + O-Phosphoethanolamine => CDP-Ethanolamine + Pyrophosphate; catalysed by Ethanolamine-phosphate cytidylyltransferase (Pcyt2); EC 2.7.7.14
10. CDP-Ethanolamine + DG(22:5(4Z,7Z,10Z,13Z,16Z)/22:5(7Z,10Z,13Z,16Z,19Z)/0:0) => Cytidine monophosphate + PE(22:5(4Z,7Z,10Z,13Z,16Z)/22:5(7Z,10Z,13Z,16Z,19Z)); catalysed by Choline/ethanolaminephosphotransferase 1 (Cept1)
11. Choline + Adenosine triphosphate => Adenosine diphosphate + Phosphorylcholine; catalysed by Choline kinase alpha (Chka)
12. Cytidine triphosphate + Phosphorylcholine => CDP-Choline + Pyrophosphate; catalysed by Choline-phosphate cytidylyltransferase A (Pcyt1a); EC 2.7.7.15
13. DG(22:5(4Z,7Z,10Z,13Z,16Z)/22:5(7Z,10Z,13Z,16Z,19Z)/0:0) + CDP-Choline => Cytidine monophosphate + Hydrogen Ion + PC(22:5(4Z,7Z,10Z,13Z,16Z)/22:5(7Z,10Z,13Z,16Z,19Z)); catalysed by Choline/ethanolaminephosphotransferase 1 (Cept1)

## Proteins
Choline-phosphate cytidylyltransferase A (Pcyt1a, P49586); Ethanolamine-phosphate cytidylyltransferase (Pcyt2, Q922E4); Choline kinase alpha (Chka, O54804); Choline/ethanolaminephosphotransferase 1 (Cept1, Q8BGS7); Phosphatidylethanolamine N-methyltransferase (Pemt, Q61907); Phosphatidylserine decarboxylase proenzyme, mitochondrial (Pisd, Q8BSF4)

## Metabolites
Adenosine diphosphate; Adenosine triphosphate; CDP-Choline; CDP-Ethanolamine; Carbon dioxide; Choline; Cytidine monophosphate; Cytidine triphosphate; DG(22:5(4Z,7Z,10Z,13Z,16Z)/22:5(7Z,10Z,13Z,16Z,19Z)/0:0); Ethanolamine; Hydrogen Ion; O-Phosphoethanolamine; PC(22:5(4Z,7Z,10Z,13Z,16Z)/22:5(7Z,10Z,13Z,16Z,19Z)); PE(22:5(4Z,7Z,10Z,13Z,16Z)/22:5(7Z,10Z,13Z,16Z,19Z)); PE-NMe(22:5(4Z,7Z,10Z,13Z,16Z)/22:5(7Z,10Z,13Z,16Z,19Z)); PE-NMe2(22:5(4Z,7Z,10Z,13Z,16Z)/22:5(7Z,10Z,13Z,16Z,19Z)); PS(22:5(4Z,7Z,10Z,13Z,16Z)/22:5(7Z,10Z,13Z,16Z,19Z)); Phosphorylcholine; Pyrophosphate; S-Adenosylhomocysteine; S-Adenosylmethionine

## Description
Phosphatidylcholines (PC) are a class of phospholipids that incorporate a phosphocholine headgroup into a diacylglycerol backbone. They are the most abundant phospholipid in eukaryotic cell membranes and has both structural and signalling roles. In eukaryotes, there exist two phosphatidylcholine biosynthesis pathways: the Kennedy pathway and the methylation pathway. The Kennedy pathway begins with the direct phosphorylation of free choline into phosphocholine followed by conversion into CDP-choline and subsequently phosphatidylcholine. It is the major synthesis route in animals. The methylation pathway involves the 3 successive methylations of phosphatidylethanolamine to form phosphatidylcholine. The first reaction of the Kennedy pathway involves the cytosol-localized enzyme choline/ethanolamine kinase catalyzing the conversion of choline into phosphocholine. Second, choline-phosphate cytidylyltransferase, localized to the endoplasmic reticulum membrane, catalyzes the conversion of phosphocholine to CDP-choline. Last, choline/ethanolaminephosphotransferase catalyzes phosphatidylcholine biosynthesis from CDP-choline. It requires either magnesium or manganese ions as cofactors. A parallel Kennedy pathway forms phosphatidylethanolamine from ethanolamine - the only difference being a different enzyme, ethanolamine-phosphate cytidylyltransferase, catalyzing the second step. Phosphatidylethanolamine is also synthesized from phosphatidylserine in the mitochondrial membrane by phosphatidylserine decarboxylase. Phosphatidylethanolamine funnels into the methylation pathway in which phosphatidylethanolamine N-methyltransferase (PEMT) then catalyzes three sequential N-methylation steps to convert phosphatidylethanolamine to phosphatidylcholine. PEMT uses S-adenosyl-L-methionine as a methyl donor.

## References
PMID 15489334, PMID 21183079, PMID 19468303, PMID 15161093, PMID 12693553